One subsystem of Path2Models BMID000000142470, a genome-scale metabolic model of Oscillatoria nigro-viridis PCC 7112: 4 reactions and 5 genes.
The model assigns no subsystems; reactions are grouped by the KEGG pathway of their KEGG reaction, so a group may be only a fragment of its pathway. Arrows are two-way because the pipeline did not curate directions.

1. dTDP-6-deoxy-L-talose:NADP+ 4-oxidoreductase, EC 1.1.1.133, 1.1.1.134
   H(+) + dTDP-4-dehydro-6-deoxy-L-mannose(2-) + NADPH <-> NADP(+) + dTDP-6-deoxy-beta-L-mannose  (intracellular)
   Genes: Osc7112_0106
   KEGG R02776, R02777

2. dTDP-4-dehydro-6-deoxy-D-glucose 3,5-epimerase, EC 5.1.3.13
   dTDP-4-dehydro-6-deoxy-L-mannose(2-) <-> dTDP-4-dehydro-6-deoxy-alpha-D-glucose  (intracellular)
   Genes: Osc7112_0105
   KEGG R06514

3. dTDPglucose 4,6-hydro-lyase, EC 4.2.1.46
   H2O + dTDP-4-dehydro-6-deoxy-alpha-D-glucose <-> dTDP-alpha-D-glucose  (intracellular)
   Genes: Osc7112_1871 or Osc7112_2787
   KEGG R06513

4. dTTP:alpha-D-glucose-1-phosphate thymidylyltransferase, EC 2.7.7.24, 2.7.7.33
   H(+) + diphosphate(3-) + dTDP-alpha-D-glucose <-> H(+) + dTTP(3-) + alpha-D-glucose 1-phosphate(2-)  (intracellular)
   Genes: Osc7112_0238
   KEGG R02328

Genes: Osc7112_0106, Osc7112_0105, Osc7112_1871, Osc7112_2787, Osc7112_0238

Subsystem: Polyketide sugar unit biosynthesis